2-Oxocarboxylic acid metabolism - Trichoderma reesei RUT C-30
KEGG pathway trr01210
Organism: Trichoderma reesei RUT C-30 (Eukaryotes > Fungi > Ascomycetes > Sordariomycetes)
Derived from the reference map by orthology, which does not show that the pathway is active here.
Class: Pathway map

2-Oxocarboxylic acids, also called 2-oxo acids and alpha-keto acids, are the most elementary set of metabolites that includes pyruvate (2-oxopropanoate), 2-oxobutanoate, oxaloacetate (2-oxosuccinate) and 2-oxoglutarate. This diagram illustrates the architecture of chain extension and modification reaction modules for 2-oxocarboxylic acids. The chain extension module RM001 is a tricarboxylic pathway where acetyl-CoA derived carbon is used to extend the chain length by one. The chain modification modules RM002 (including RM032) and RM033, together with a reductive amination step (RC00006 or RC00036), generate basic and branched-chain amino acids, respectively. The modification module RM030 is used in the biosynthesis of glucosinolates, a class of plant secondary metabolites, for conversion to oxime followed by addition of thio-glucose moiety. Furthermore, the chain extension from 2-oxoadipate to 2-oxosuberate is followed by coenzyme B biosynthesis in methonogenic archaea.

## Valine/isoleucine biosynthesis, pyruvate => valine / 2-oxobutanoate => isoleucine (module M00019, complete in this genome)
Step 1: Pyruvate => (S)-2-Acetolactate. (S)-2-Acetolactate + CO2 <=> 2 Pyruvate (R00226, EC 2.2.1.6). Catalysed by acetolactate synthase I/II/III large subunit: M419DRAFT_94456; acetolactate synthase I/III small subunit: M419DRAFT_31869.
Step 2: (S)-2-Acetolactate <=> 3-Hydroxy-3-methyl-2-oxobutanoic acid (R05071, EC 1.1.1.86). Catalysed by ketol-acid reductoisomerase: M419DRAFT_103003.
Step 3: 3-Hydroxy-3-methyl-2-oxobutanoic acid => (R)-2,3-Dihydroxy-3-methylbutanoate. (R)-2,3-Dihydroxy-3-methylbutanoate + NADP+ <=> 3-Hydroxy-3-methyl-2-oxobutanoic acid + NADPH + H+ (R04440, EC 1.1.1.86). Catalysed by ketol-acid reductoisomerase: M419DRAFT_103003.
* Alternative to steps 2-3: (S)-2-Acetolactate => (R)-2,3-Dihydroxy-3-methylbutanoate. (R)-2,3-Dihydroxy-3-methylbutanoate + NADP+ <=> (S)-2-Acetolactate + NADPH + H+ (R04439, EC 1.1.1.86). Catalysed by ketol-acid reductoisomerase: M419DRAFT_103003.
Step 4: (R)-2,3-Dihydroxy-3-methylbutanoate => 3-Methyl-2-oxobutanoic acid. (R)-2,3-Dihydroxy-3-methylbutanoate <=> 3-Methyl-2-oxobutanoic acid + H2O (R04441, EC 4.2.1.9). Catalysed by dihydroxy-acid dehydratase: M419DRAFT_86103, M419DRAFT_96800.
Step 5: 3-Methyl-2-oxobutanoic acid <=> L-Valine. L-Valine + 2-Oxoglutarate <=> 3-Methyl-2-oxobutanoic acid + L-Glutamate (R01214, EC 2.6.1.42). Catalysed by branched-chain amino acid aminotransferase: M419DRAFT_108042, M419DRAFT_115285, M419DRAFT_96506.
Step 6: New starting compound: 2-Oxobutanoate => (S)-2-Aceto-2-hydroxybutanoate. Pyruvate + 2-Oxobutanoate <=> (S)-2-Aceto-2-hydroxybutanoate + CO2 (R08648, EC 2.2.1.6). Catalysed by acetolactate synthase I/II/III large subunit: M419DRAFT_94456; acetolactate synthase I/III small subunit: M419DRAFT_31869.
Step 7: (S)-2-Aceto-2-hydroxybutanoate <=> (R)-3-Hydroxy-3-methyl-2-oxopentanoate (R05069, EC 1.1.1.86). Catalysed by ketol-acid reductoisomerase: M419DRAFT_103003.
Step 8: (R)-3-Hydroxy-3-methyl-2-oxopentanoate => (R)-2,3-Dihydroxy-3-methylpentanoate. (R)-2,3-Dihydroxy-3-methylpentanoate + NADP+ <=> (R)-3-Hydroxy-3-methyl-2-oxopentanoate + NADPH + H+ (R05068, EC 1.1.1.86). Catalysed by ketol-acid reductoisomerase: M419DRAFT_103003.
Step 9: (R)-2,3-Dihydroxy-3-methylpentanoate => (S)-3-Methyl-2-oxopentanoic acid. (R)-2,3-Dihydroxy-3-methylpentanoate <=> (S)-3-Methyl-2-oxopentanoic acid + H2O (R05070, EC 4.2.1.9). Catalysed by dihydroxy-acid dehydratase: M419DRAFT_86103, M419DRAFT_96800.
Step 10: (S)-3-Methyl-2-oxopentanoic acid <=> L-Isoleucine. L-Isoleucine + 2-Oxoglutarate <=> (S)-3-Methyl-2-oxopentanoic acid + L-Glutamate (R02199, EC 2.6.1.42). Catalysed by branched-chain amino acid aminotransferase: M419DRAFT_108042, M419DRAFT_115285, M419DRAFT_96506.

## Citrate cycle, first carbon oxidation, oxaloacetate => 2-oxoglutarate (module M00010, complete in this genome)
Step 1: Oxaloacetate + Acetyl-CoA => Citrate. Citrate + CoA <=> Acetyl-CoA + H2O + Oxaloacetate (R00351, EC 2.3.3.1). Catalysed by citrate synthase: M419DRAFT_24912.
Step 2: Citrate => Isocitrate. Citrate <=> cis-Aconitate + H2O (R01325, EC 4.2.1.3). Catalysed by aconitate hydratase: M419DRAFT_24798. Then: Isocitrate <=> cis-Aconitate + H2O (R01900, EC 4.2.1.3). Catalysed by aconitate hydratase: M419DRAFT_24798. Alternatively: Citrate <=> Isocitrate (R01324, EC 4.2.1.3). Catalysed by aconitate hydratase: M419DRAFT_24798.
Step 3: Isocitrate => 2-Oxoglutarate. Isocitrate + NADP+ <=> Oxalosuccinate + NADPH + H+ (R01899, EC 1.1.1.42). Catalysed by isocitrate dehydrogenase: M419DRAFT_89404. Then: Oxalosuccinate <=> 2-Oxoglutarate + CO2 (R00268, EC 1.1.1.42). Catalysed by isocitrate dehydrogenase: M419DRAFT_89404. Alternatively: Isocitrate + NADP+ <=> 2-Oxoglutarate + CO2 + NADPH + H+ (R00267, EC 1.1.1.42). Catalysed by isocitrate dehydrogenase: M419DRAFT_89404. Alternatively: Isocitrate + NAD+ <=> 2-Oxoglutarate + CO2 + NADH + H+ (R00709, EC 1.1.1.41). Catalysed by isocitrate dehydrogenase (NAD+): M419DRAFT_24053, M419DRAFT_70348.

## Leucine biosynthesis, 2-oxoisovalerate => 2-oxoisocaproate (module M00432, complete in this genome)
Step 1: 3-Methyl-2-oxobutanoic acid + Acetyl-CoA => alpha-Isopropylmalate. alpha-Isopropylmalate + CoA <=> Acetyl-CoA + 3-Methyl-2-oxobutanoic acid + H2O (R01213, EC 2.3.3.13). Catalysed by 2-isopropylmalate synthase: M419DRAFT_100716.
Step 2: alpha-Isopropylmalate => (2R,3S)-3-Isopropylmalate. alpha-Isopropylmalate <=> 2-Isopropylmaleate + H2O (R03968, EC 4.2.1.33). Catalysed by 3-isopropylmalate dehydratase: M419DRAFT_135773. Then: (2R,3S)-3-Isopropylmalate <=> 2-Isopropylmaleate + H2O (R04001, EC 4.2.1.33). Catalysed by 3-isopropylmalate dehydratase: M419DRAFT_135773.
Step 3: (2R,3S)-3-Isopropylmalate => 4-Methyl-2-oxopentanoate. (2R,3S)-3-Isopropylmalate + NAD+ <=> (2S)-2-Isopropyl-3-oxosuccinate + NADH + H+ (R04426, EC 1.1.1.85). Catalysed by 3-isopropylmalate dehydrogenase: M419DRAFT_110457, M419DRAFT_92414. Then: 4-Methyl-2-oxopentanoate + CO2 <=> (2S)-2-Isopropyl-3-oxosuccinate (R01652). Non-enzymatic.

## Ornithine biosynthesis, glutamate => ornithine (module M00028, partly present)
Step 1: L-Glutamate => N-Acetyl-L-glutamate. Acetyl-CoA + L-Glutamate <=> CoA + N-Acetyl-L-glutamate (R00259, EC 2.3.1.1). Catalysed by amino-acid N-acetyltransferase: M419DRAFT_126686; glutamate N-acetyltransferase / amino-acid N-acetyltransferase: M419DRAFT_97783.
Step 2: N-Acetyl-L-glutamate => N-Acetyl-L-glutamate 5-phosphate. Reaction R02649. No gene is listed for this step.
Step 3: N-Acetyl-L-glutamate 5-phosphate => N-Acetyl-L-glutamate 5-semialdehyde. Reaction R03443. No gene is listed for this step.
Step 4: N-Acetyl-L-glutamate 5-semialdehyde => N-Acetylornithine. N-Acetylornithine + 2-Oxoglutarate <=> N-Acetyl-L-glutamate 5-semialdehyde + L-Glutamate (R02283, EC 2.6.1.11). Catalysed by acetylornithine aminotransferase: M419DRAFT_79017.
Step 5: N-Acetylornithine => L-Ornithine. N-Acetylornithine + H2O <=> Acetate + L-Ornithine (R00669, EC 3.5.1.16). Catalysed by acetylornithine deacetylase: M419DRAFT_6487. Alternatively: N-Acetylornithine + L-Glutamate <=> L-Ornithine + N-Acetyl-L-glutamate (R02282, EC 2.3.1.35). Catalysed by glutamate N-acetyltransferase / amino-acid N-acetyltransferase: M419DRAFT_97783.

## Lysine biosynthesis, 2-oxoglutarate => 2-oxoadipate (module M00433, partly present)
Step 1: 2-Oxoglutarate + Acetyl-CoA => (R)-2-Hydroxybutane-1,2,4-tricarboxylate. Acetyl-CoA + H2O + 2-Oxoglutarate <=> (R)-2-Hydroxybutane-1,2,4-tricarboxylate + CoA (R00271, EC 2.3.3.14). Catalysed by homocitrate synthase: M419DRAFT_111054.
Step 2: (R)-2-Hydroxybutane-1,2,4-tricarboxylate => (Z)-But-1-ene-1,2,4-tricarboxylate. Reaction R03444. No gene is listed for this step.
Step 3: (Z)-But-1-ene-1,2,4-tricarboxylate => Homoisocitrate. Homoisocitrate <=> (Z)-But-1-ene-1,2,4-tricarboxylate + H2O (R04371, EC 4.2.1.36). Catalysed by homoaconitate hydratase: M419DRAFT_142874.
Step 4: Homoisocitrate => 2-Oxoadipate. Homoisocitrate + NAD+ <=> 2-Oxoadipate + CO2 + NADH + H+ (R01934, EC 1.1.1.87). Catalysed by homoisocitrate dehydrogenase: M419DRAFT_138813.

## Further reactions
* D-erythro-3-Methylmalate => 2-Oxobutanoate. 2-Oxobutanoate + CO2 + NADH + H+ <=> D-erythro-3-Methylmalate + NAD+ (R00994, EC 1.1.1.85). Catalysed by 3-isopropylmalate dehydrogenase: M419DRAFT_110457, M419DRAFT_92414.
* L-Aspartate => 4-Phospho-L-aspartate. ATP + L-Aspartate <=> ADP + 4-Phospho-L-aspartate (R00480, EC 2.7.2.4). Catalysed by aspartate kinase: M419DRAFT_115584.
* 4-Phospho-L-aspartate => L-Aspartate 4-semialdehyde. L-Aspartate 4-semialdehyde + Orthophosphate + NADP+ <=> 4-Phospho-L-aspartate + NADPH + H+ (R02291, EC 1.2.1.11). Catalysed by aspartate-semialdehyde dehydrogenase: M419DRAFT_100531.
* 2-Oxoglutarate <=> L-Glutamate. L-Alanine + 2-Oxoglutarate <=> Pyruvate + L-Glutamate (R00258, EC 2.6.1.2). Catalysed by alanine transaminase: M419DRAFT_83089.
* Links 2-Oxoglutarate + L-Phenylalanine and L-Glutamate + Phenylpyruvate. L-Phenylalanine + 2-Oxoglutarate <=> Phenylpyruvate + L-Glutamate (R00694, EC 2.6.1.1, 2.6.1.5, 2.6.1.57). Catalysed by aromatic amino acid aminotransferase I / 2-aminoadipate transaminase: M419DRAFT_7300, M419DRAFT_99227; aspartate aminotransferase, cytoplasmic: M419DRAFT_135904; aspartate aminotransferase, mitochondrial: M419DRAFT_114383.
* Links 2-Oxoglutarate + L-Tyrosine and L-Glutamate + 3-(4-Hydroxyphenyl)pyruvate. L-Tyrosine + 2-Oxoglutarate <=> 3-(4-Hydroxyphenyl)pyruvate + L-Glutamate (R00734, EC 2.6.1.1, 2.6.1.5, 2.6.1.57). Catalysed by aromatic amino acid aminotransferase I / 2-aminoadipate transaminase: M419DRAFT_7300, M419DRAFT_99227; aspartate aminotransferase, cytoplasmic: M419DRAFT_135904; aspartate aminotransferase, mitochondrial: M419DRAFT_114383.
* 2-Oxoglutarate => Succinyl-CoA. 2-Oxoglutarate + CoA + NAD+ <=> Succinyl-CoA + CO2 + NADH + H+ (R08549, EC 1.2.1.105). Catalysed by 2-oxoglutarate dehydrogenase E1 component: M419DRAFT_101284; dihydrolipoyl dehydrogenase: M419DRAFT_78299; 2-oxoglutarate dehydrogenase E2 component (dihydrolipoamide succinyltransferase): M419DRAFT_24785.
* Homoisocitrate => Oxaloglutarate. Homoisocitrate + NAD+ <=> Oxaloglutarate + NADH + H+ (R04862, EC 1.1.1.87). Catalysed by homoisocitrate dehydrogenase: M419DRAFT_138813.
* Oxaloglutarate => 2-Oxoadipate. Oxaloglutarate <=> 2-Oxoadipate + CO2 (R01936, EC 1.1.1.87). Catalysed by homoisocitrate dehydrogenase: M419DRAFT_138813.
* 2-Oxoadipate => Glutaryl-CoA. 2-Oxoadipate + CoA + NAD+ <=> Glutaryl-CoA + CO2 + NADH + H+ (R01933, EC 1.2.1.-). Catalysed by dihydrolipoyl dehydrogenase: M419DRAFT_78299; 2-oxoglutarate dehydrogenase E2 component (dihydrolipoamide succinyltransferase): M419DRAFT_24785.
* 2-Oxoadipate <=> L-2-Aminoadipate. L-2-Aminoadipate + 2-Oxoglutarate <=> 2-Oxoadipate + L-Glutamate (R01939, EC 2.6.1.39). Catalysed by aromatic amino acid aminotransferase I / 2-aminoadipate transaminase: M419DRAFT_7300, M419DRAFT_99227.
* Pyruvate => Acetyl-CoA. Pyruvate + CoA + NAD+ <=> Acetyl-CoA + CO2 + NADH + H+ (R00209, EC 1.2.1.104). Catalysed by pyruvate dehydrogenase E1 component subunit alpha: M419DRAFT_101508; pyruvate dehydrogenase E1 component subunit beta: M419DRAFT_140781; dihydrolipoyl dehydrogenase: M419DRAFT_78299; pyruvate dehydrogenase E2 component (dihydrolipoyllysine-residue acetyltransferase): M419DRAFT_67476.
* 3-Methyl-2-oxobutanoic acid => 2-Methylpropanoyl-CoA. 3-Methyl-2-oxobutanoic acid + CoA + NAD+ <=> 2-Methylpropanoyl-CoA + CO2 + NADH + H+ (R01210, EC 1.2.1.25). Catalysed by 2-oxoisovalerate dehydrogenase E1 component subunit alpha: M419DRAFT_127428; 2-oxoisovalerate dehydrogenase E1 component subunit beta: M419DRAFT_137904; dihydrolipoyl dehydrogenase: M419DRAFT_78299; 2-oxoisovalerate dehydrogenase E2 component (dihydrolipoyl transacylase): M419DRAFT_107864.
* 2-Oxobutanoate <=> (S)-2-Aminobutanoate. (S)-2-Aminobutanoate + 2-Oxoglutarate <=> 2-Oxobutanoate + L-Glutamate (R10991, EC 2.6.1.42). Catalysed by branched-chain amino acid aminotransferase: M419DRAFT_108042, M419DRAFT_115285, M419DRAFT_96506.
* (S)-3-Methyl-2-oxopentanoic acid => (S)-2-Methylbutanoyl-CoA. (S)-3-Methyl-2-oxopentanoic acid + CoA + NAD+ <=> (S)-2-Methylbutanoyl-CoA + CO2 + NADH + H+ (R03171, EC 1.2.1.25). Catalysed by 2-oxoisovalerate dehydrogenase E1 component subunit alpha: M419DRAFT_127428; 2-oxoisovalerate dehydrogenase E1 component subunit beta: M419DRAFT_137904; dihydrolipoyl dehydrogenase: M419DRAFT_78299; 2-oxoisovalerate dehydrogenase E2 component (dihydrolipoyl transacylase): M419DRAFT_107864.
* Oxaloacetate <=> L-Aspartate. L-Aspartate + 2-Oxoglutarate <=> Oxaloacetate + L-Glutamate (R00355, EC 2.6.1.1). Catalysed by aspartate aminotransferase, cytoplasmic: M419DRAFT_135904; aspartate aminotransferase, mitochondrial: M419DRAFT_114383.
* alpha-Isopropylmalate => (2R,3S)-3-Isopropylmalate. (2R,3S)-3-Isopropylmalate <=> alpha-Isopropylmalate (R10170, EC 4.2.1.33). Catalysed by 3-isopropylmalate dehydratase: M419DRAFT_135773.
* (2R,3S)-3-Isopropylmalate => 4-Methyl-2-oxopentanoate. (2R,3S)-3-Isopropylmalate + NAD+ <=> 4-Methyl-2-oxopentanoate + CO2 + NADH + H+ (R10052, EC 1.1.1.85). Catalysed by 3-isopropylmalate dehydrogenase: M419DRAFT_110457, M419DRAFT_92414.
* 4-Methyl-2-oxopentanoate <=> L-Leucine. L-Leucine + 2-Oxoglutarate <=> 4-Methyl-2-oxopentanoate + L-Glutamate (R01090, EC 2.6.1.42). Catalysed by branched-chain amino acid aminotransferase: M419DRAFT_108042, M419DRAFT_115285, M419DRAFT_96506.
* 4-Methyl-2-oxopentanoate => 3-Methylbutanoyl-CoA. 4-Methyl-2-oxopentanoate + CoA + NAD+ <=> 3-Methylbutanoyl-CoA + CO2 + NADH + H+ (R01651, EC 1.2.1.25). Catalysed by 2-oxoisovalerate dehydrogenase E1 component subunit alpha: M419DRAFT_127428; 2-oxoisovalerate dehydrogenase E1 component subunit beta: M419DRAFT_137904; dihydrolipoyl dehydrogenase: M419DRAFT_78299; 2-oxoisovalerate dehydrogenase E2 component (dihydrolipoyl transacylase): M419DRAFT_107864.
* L-Alanine <=> Pyruvate. L-Alanine + Glyoxylate <=> Pyruvate + Glycine (R00369, EC 2.6.1.44). Catalysed by alanine-glyoxylate transaminase / serine-glyoxylate transaminase / serine-pyruvate transaminase: M419DRAFT_137478.
* Links 2-Oxo-5-methylthiopentanoic acid and Homomethionine. 2-Oxo-5-methylthiopentanoic acid + L-Amino acid <=> Homomethionine + 2-Oxo acid (R08622, EC 2.6.1.-). Catalysed by branched-chain amino acid aminotransferase: M419DRAFT_108042, M419DRAFT_115285, M419DRAFT_96506.
* Links 2-Oxo-6-methylthiohexanoic acid and Dihomomethionine. 2-Oxo-6-methylthiohexanoic acid + L-Amino acid <=> Dihomomethionine + 2-Oxo acid (R08626, EC 2.6.1.-). Catalysed by branched-chain amino acid aminotransferase: M419DRAFT_108042, M419DRAFT_115285, M419DRAFT_96506.

## Modules complete in this genome
* Valine/isoleucine biosynthesis, pyruvate => valine / 2-oxobutanoate => isoleucine (M00019)
* Citrate cycle, first carbon oxidation, oxaloacetate => 2-oxoglutarate (M00010)
* Citrate cycle, second carbon oxidation, 2-oxoglutarate => oxaloacetate (M00011)
* Leucine biosynthesis, 2-oxoisovalerate => 2-oxoisocaproate (M00432)
* Pyruvate oxidation, pyruvate => acetyl-CoA (M00307)
